One subsystem of bin48.fa_assembly.RAST.mdl (vicru93/Community-scale-metabolic-modelling-in-AD), a genome-scale metabolic model of an organism or community that the file does not name: 19 reactions and 24 genes.
The model file names no subsystems; reactions are grouped by the subsystem or pathway that their identifiers have in BiGG, VMH, KEGG or MetaCyc, so a group may be only a fragment of its pathway.

reaction | equation | compartment | EC | gene rule | PMID
Proline dehydrogenase | FAD + L-Proline <-> FADH2 + 1-Pyrroline-5-carboxylate | cytosol | 1.5.99.8 | bin48.fa_assembly.RAST.CDS.1660_mRNA and bin48.fa_assembly.RAST.CDS.1660 | -
4-Guanidinobutanamide amidohydrolase | H2O + 4-Guanidinobutanamide -> NH3 + 4-Guanidinobutanoate | cytosol | 3.5.1.4 | bin48.fa_assembly.RAST.CDS.2213_mRNA and bin48.fa_assembly.RAST.CDS.2213 | -
Agmatine amidinohydrolase | H2O + Agmatine -> Urea + Putrescine | cytosol | 3.5.3.11 | bin48.fa_assembly.RAST.CDS.2455_mRNA and bin48.fa_assembly.RAST.CDS.2455 | -
acetyl-CoA:putrescine N-acetyltransferase | Acetyl-CoA + Putrescine -> CoA + H+ + N-Acetylputrescine | cytosol | 2.3.1.57 | bin48.fa_assembly.RAST.CDS.1431 and bin48.fa_assembly.RAST.CDS.1431_mRNA | -
carboxyspermidine:NADP+ oxidoreductase | NADPH + H+ + Putrescine + L-Aspartate4-semialdehyde <-> H2O + NADP + (2S)-2-amino-5-[(3-aminopropyl)amino]pentanoate | cytosol | 1.5.1.-, 1.5.1.43 | bin48.fa_assembly.RAST.CDS.1484_mRNA and bin48.fa_assembly.RAST.CDS.1484 | -
carboxyspermidine carboxy-lyase (spermidine-forming) | H+ + (2S)-2-amino-5-[(3-aminopropyl)amino]pentanoate -> CO2 + Spermidine | cytosol | 4.1.1.-, 4.1.1.96 | bin48.fa_assembly.RAST.CDS.1485 and bin48.fa_assembly.RAST.CDS.1485_mRNA | -
Spermidine acetyltransferase (N8) | Acetyl-CoA + Spermidine -> CoA + H+ + N8-Acetylspermidine | cytosol | 2.3.1.57 | bin48.fa_assembly.RAST.CDS.1431 and bin48.fa_assembly.RAST.CDS.1431_mRNA | -
4-Aminobutyraldehyde:NAD+ oxidoreductase | H2O + NADP + 4-Aminobutanal -> NADPH + 2 H+ + GABA | cytosol | 1.2.1.3 | bin48.fa_assembly.RAST.CDS.644_mRNA and bin48.fa_assembly.RAST.CDS.644 | -
4-aminobutanal:NAD+ 1-oxidoreductase | H2O + NAD + 4-Aminobutanal -> NADH + 2 H+ + GABA | cytosol | 1.2.1.19, 1.2.1.3, 1.2.1.- | bin48.fa_assembly.RAST.CDS.644_mRNA and bin48.fa_assembly.RAST.CDS.644 | -
L-Ornithine:2-oxo-acid aminotransferase | 2-Oxoglutarate + Ornithine <-> L-Glutamate + L-Glutamate5-semialdehyde | cytosol | 2.6.1.13 | bin48.fa_assembly.RAST.CDS.1745 and bin48.fa_assembly.RAST.CDS.1745_mRNA | -
Acetyl-CoA:L-glutamate N-acetyltransferase | Acetyl-CoA + L-Glutamate -> CoA + H+ + N-Acetyl-L-glutamate | cytosol | 2.3.1.1 | bin48.fa_assembly.RAST.CDS.522 and bin48.fa_assembly.RAST.CDS.522_mRNA | -
ATP:L-glutamate 5-phosphotransferase | ATP + L-Glutamate -> L-Glutamyl 5-phosphate + ADP | cytosol | 2.7.2.11 | - | -
L-glutamate-5-semialdehyde:NADP+ 5-oxidoreductase (phosphorylating) | NADPH + H+ + L-Glutamyl 5-phosphate -> NADP + Phosphate + L-Glutamate5-semialdehyde | cytosol | 1.2.1.41 | - | -
L-Glutamate 5-semialdehyde:NAD+ oxidoreductase | H2O + NAD + L-Glutamate5-semialdehyde -> NADH + L-Glutamate + 2 H+ | cytosol | 1.5.1.12, 1.2.1.88 | (bin48.fa_assembly.RAST.CDS.199_mRNA and bin48.fa_assembly.RAST.CDS.199) or bin48.fa_assembly.RAST.CDS.199 | -
L-glutamate 5-semialdehyde dehydratase (spontaneous) | L-Glutamate5-semialdehyde -> H2O + H+ + 1-Pyrroline-5-carboxylate | cytosol | - | - | -
Urea-1-carboxylate amidohydrolase | H2O + 3 H+ + Allophanate -> 2 CO2 + 2 NH3 | cytosol | 3.5.1.54 | bin48.fa_assembly.RAST.CDS.672 and bin48.fa_assembly.RAST.CDS.672_mRNA and bin48.fa_assembly.RAST.CDS.673 and bin48.fa_assembly.RAST.CDS.673_mRNA | -
rxn05129 | Phosphocreatine -> Phosphate + Creatinine | cytosol | - | - | -
L-ornithine carboxy-lyase (putrescine-forming) | Ornithine + H+ -> CO2 + Putrescine | cytosol | 4.1.1.17 | - | -
Carbamoyl-phosphate:L-ornithine carbamoyltransferase | Ornithine + Carbamoylphosphate -> Phosphate + H+ + Citrulline | cytosol | 2.1.3.3 | - | -

Genes: bin48.fa_assembly.RAST.CDS.522, bin48.fa_assembly.RAST.CDS.522_mRNA, bin48.fa_assembly.RAST.CDS.1431, bin48.fa_assembly.RAST.CDS.1431_mRNA, bin48.fa_assembly.RAST.CDS.1660_mRNA, bin48.fa_assembly.RAST.CDS.1660, bin48.fa_assembly.RAST.CDS.2213_mRNA, bin48.fa_assembly.RAST.CDS.2213, bin48.fa_assembly.RAST.CDS.2455_mRNA, bin48.fa_assembly.RAST.CDS.2455, bin48.fa_assembly.RAST.CDS.644_mRNA, bin48.fa_assembly.RAST.CDS.644, bin48.fa_assembly.RAST.CDS.1745, bin48.fa_assembly.RAST.CDS.1745_mRNA, bin48.fa_assembly.RAST.CDS.199_mRNA, bin48.fa_assembly.RAST.CDS.199, bin48.fa_assembly.RAST.CDS.672, bin48.fa_assembly.RAST.CDS.672_mRNA, bin48.fa_assembly.RAST.CDS.673, bin48.fa_assembly.RAST.CDS.673_mRNA, bin48.fa_assembly.RAST.CDS.1485, bin48.fa_assembly.RAST.CDS.1485_mRNA, bin48.fa_assembly.RAST.CDS.1484_mRNA, bin48.fa_assembly.RAST.CDS.1484

Subsystem: Arginine and proline metabolism